One subsystem of AGORA2 Bifidobacterium longum subsp longum 1 6B, a genome-scale metabolic model of Bifidobacterium longum subsp longum 1 6B, version 2.01: 17 reactions and 9 genes.

1. aconitase (half-reaction A, Citrate hydro-lyase), EC 4.2.1.3
   Citrate <-> cis-Aconitate + H2O  (cytosol)
   Genes: HMPREF1313_RS03000 and unknown gene

2. aconitase (half-reaction B, Isocitrate hydro-lyase), EC 4.2.1.3
   cis-Aconitate + H2O <-> Isocitrate  (cytosol)
   Genes: unknown gene and HMPREF1313_RS03000

3. Isocitrate Dehydrogenase (NADP), EC 1.1.1.42
   Isocitrate + NADP+ -> 2-Oxoglutarate + CO2 + NADPH  (cytosol)
   Genes: 1161744.3.1489_7.peg

4. 2-oxoglutarate dehydrogenase, EC 1.2.4.2
   2-Oxoglutarate + H+ + Thiamine diphosphate -> 3-Carboxy-1-hydroxypropyl-ThPP + CO2  (cytosol)
   Genes: 1161744.3.1871_13.peg

5. 3-Carboxy-1-hydroxypropyl-ThPP:lipoamide, EC 1.2.4.2
   3-Carboxy-1-hydroxypropyl-ThPP + lipoamide <-> S-Succinyldihydrolipoamide + Thiamine diphosphate  (cytosol)
   Genes: 1161744.3.1871_13.peg

6. Oxaloacetate synthase, reversible, EC 2.3.3.1, 2.3.3.3, 4.1.3.7
   Citrate + CoA + H+ <-> Acetyl-CoA + H2O + Oxaloacetate  (cytosol)
   Genes: 1161744.3.1360.peg

7. Malate Dehydrogenase, EC 1.1.1.299, 1.1.1.37
   L-malate + NAD+ <-> H+ + NADH + Oxaloacetate  (cytosol)

8. phosphoenolpyruvate carboxykinase, EC 4.1.1.49
   ATP + Oxaloacetate <-> ADP + CO2 + Phosphoenolpyruvate  (cytosol)

9. succinate dehyrdogenase, EC 1.3.99.1
   FADH2 + Ubiquinone-8 <-> FAD + Ubiquinol-8  (cytosol)
   Genes: HMPREF1313_RS08295 and (WP_007053431.1 or HMPREF1313_RS08300)

10. fumarate reductase, EC 1.3.99.1
   Fumarate + Menaquinol 8 -> Menaquinone 8 + Succinate  (cytosol)
   Genes: (HMPREF1313_RS08300 or WP_007053431.1) or ((WP_007053431.1 or HMPREF1313_RS08300) and HMPREF1313_RS08295)

11. succinate dehydrogenase, EC 1.3.5.2
   FAD + Succinate <-> FADH2 + Fumarate  (cytosol)
   Genes: unknown gene and (WP_007053431.1 or HMPREF1313_RS08300) and HMPREF1313_RS08295

12. fumarate reductase, EC 1.3.99.1
   2-Demethylmenaquinol 8 + Fumarate -> 2-Demethylmenaquinone 8 + Succinate  (cytosol)

13. succinate dehydrogenase (irreversible), EC 1.3.5.2
   Ubiquinone-8 + Succinate -> Fumarate + Ubiquinol-8  (cytosol)

14. fumarate reductase, EC 1.3.99.1
   Fumarate + Ubiquinol-8 -> Ubiquinone-8 + Succinate  (cytosol)

15. succinyl-CoA synthetase (ADP-forming), EC 6.2.1.5
   ATP + CoA + Succinate <-> ADP + phosphate + Succinyl-CoA  (cytosol)
   Genes: 1161744.3.1128_21.peg or 1161744.3.1129_20.peg

16. succinyl-CoA:enzyme N6-(dihydrolipoyl)lysine S-succinyltransferase, irreversible
   dihydrolipoamide + Succinyl-CoA -> S-Succinyldihydrolipoamide + CoA  (cytosol)
   Genes: 1161744.3.1871_13.peg

17. Fumarase, EC 4.2.1.2
   Fumarate + H2O <-> L-malate  (cytosol)

Genes: 1161744.3.1871_13.peg, HMPREF1313_RS03000, HMPREF1313_RS08300, WP_007053431.1, HMPREF1313_RS08295, 1161744.3.1489_7.peg, 1161744.3.1360.peg, 1161744.3.1128_21.peg, 1161744.3.1129_20.peg

Subsystem: Citric acid cycle